# Biosynthesis of vancomycin group antibiotics - Nocardioides sp. WV_118_6
KEGG pathway nocw01055
Organism: Nocardioides sp. WV_118_6 (Prokaryotes > Bacteria > Actinomycetota > Nocardioides)
Genes are placed on KEGG's reference pathway by orthology. The organism may not use every step.
Only part of this genome's gene assignments is listed here.
Class: Metabolism > Metabolism of terpenoids and polyketides

Reactions:
dTDP-glucose => dTDP-4-oxo-6-deoxy-D-glucose. dTDP-glucose <=> dTDP-4-oxo-6-deoxy-D-glucose + H2O (R06513, EC 4.2.1.46). Catalysed by dTDP-glucose 4,6-dehydratase: rfbB (ABFU82_23650).
